Glycerolipid metabolism in an organism or community that the file does not name
Subsystem of Unknown_SEED_model (felipeg210303/B.-subtilis-FBA), a genome-scale metabolic model of an organism or community that the file does not name. It holds 4 reactions and 10 genes.
The model file names no subsystems; reactions are grouped by the subsystem or pathway that their identifiers have in BiGG, VMH, KEGG or MetaCyc, so a group may be only a fragment of its pathway.

reaction | equation | compartment | EC | gene rule | PMID
rxn00615: ATP:glycerol 3-phosphotransferase | ADP + Glycerol-3-phosphate -> ATP + Glycerol | cytosol | 2.7.1.30 | peg.929 | -
rxn00763: Glycerol:NAD+ oxidoreductase | NAD + Glycerol <-> NADH + H+ + D-Glyceraldehyde | cytosol | 1.1.1.2 | (peg.2704) or (peg.1847) or (peg.1032) | -
rxn01286: D-Glyceraldehyde:NAD+ oxidoreductase | H2O + NAD + D-Glyceraldehyde <-> NADH + 2 H+ + Glycerate | cytosol | 1.2.1.3 | (peg.735) or (peg.3801) or (peg.1936) or (peg.3888) or (peg.3991) | -
rxn00762: Glycerol:NAD+ oxidoreductase | NAD + Glycerol <-> NADH + H+ + Glycerone | cytosol | 1.1.1.6 | GROWMATCH | -

Genes: peg.735, peg.3801, peg.1936, peg.3888, peg.3991, peg.2704, peg.1847, peg.1032, GROWMATCH, peg.929